Histidine metabolism in Eubacterium rectale M104/1
Subsystem of AGORA 1.03 Eubacterium rectale M104/1, a genome-scale metabolic model of Eubacterium rectale M104/1. It holds 11 reactions and 10 genes.

1. ATP phosphoribosyltransferase, EC 2.4.2.17
   ATP + 5-Phospho-alpha-D-ribose 1-diphosphate → Diphosphate + 1-(5-Phosphoribosyl)-ATP  (cytosol)
   Genes: 657317.3.peg.3353 and 657317.3.peg.3354

2. phosphoribosyl-ATP pyrophosphatase, EC 3.6.1.31
   H2O + 1-(5-Phosphoribosyl)-ATP → H+ + Diphosphate + 1-(5-Phosphoribosyl)-AMP  (cytosol)
   Genes: 657317.3.peg.3350

3. phosphoribosyl-AMP cyclohydrolase, EC 3.5.4.19
   H2O + 1-(5-Phosphoribosyl)-AMP → 1-(5-Phosphoribosyl)-5-[(5-phosphoribosylamino)methylideneamino]imidazole-4-carboxamide  (cytosol)
   Genes: 657317.3.peg.3350

4. 1-(5-phosphoribosyl)-5-[(5-phosphoribosylamino)methylideneamino)imidazole-4-carboxamide isomerase, EC 5.3.1.16
   1-(5-Phosphoribosyl)-5-[(5-phosphoribosylamino)methylideneamino]imidazole-4-carboxamide ⇌ 5-[(5-phospho-1-deoxyribulos-1-ylamino)methylideneamino]-1-(5-phosphoribosyl)imidazole-4-carboxamide  (cytosol)
   Genes: 657317.3.peg.1473

5. Imidazole-glycerol-3-phosphate synthase, EC 2.4.2.-, 4.1.3.-, 4.3.2.
   L-glutamine + 5-[(5-phospho-1-deoxyribulos-1-ylamino)methylideneamino]-1-(5-phosphoribosyl)imidazole-4-carboxamide → 5-Amino-1-(5-Phospho-D-ribosyl)imidazole-4-carboxamide + D-erythro-1-(Imidazol-4-yl)glycerol 3-phosphate + L-glutamate(1-) + H+  (cytosol)
   Genes: 657317.3.peg.2289 or 657317.3.peg.3087

6. imidazoleglycerol-phosphate dehydratase, EC 4.2.1.19
   D-erythro-1-(Imidazol-4-yl)glycerol 3-phosphate → H2O + 3-(Imidazol-4-yl)-2-oxopropyl phosphate  (cytosol)
   Genes: 657317.3.peg.3351

7. Histidinol-phosphate aminotransferase (EC 2.6.1.9)
   2-Oxoglutarate + L-Histidinol phosphate ⇌ L-glutamate(1-) + 3-(Imidazol-4-yl)-2-oxopropyl phosphate  (cytosol)
   Genes: 657317.3.peg.2437

8. histidinol-phosphatase, EC 3.1.3.15
   H2O + L-Histidinol phosphate → L-Histidinol + phosphate  (cytosol)
   Genes: 657317.3.peg.2235

9. histidinol dehydrogenase, EC 1.1.1.23
   H2O + L-Histidinol + 2 NAD+ → 3 H+ + L-histidine + 2 NADH  (cytosol)
   Genes: 657317.3.peg.3352

10. L-histidinol:NAD+ oxidoreductase
   L-Histidinol + NAD+ ⇌ H+ + L-Histidinal + NADH  (cytosol)
   Genes: 657317.3.peg.3352

11. L-histidinal:NAD+ oxidoreductase
   H2O + L-Histidinal + NAD+ → 2 H+ + L-histidine + NADH  (cytosol)
   Genes: 657317.3.peg.3352

Genes: 657317.3.peg.3353, 657317.3.peg.3354, 657317.3.peg.3352, 657317.3.peg.2235, 657317.3.peg.2437, 657317.3.peg.2289, 657317.3.peg.3087, 657317.3.peg.3351, 657317.3.peg.3350, 657317.3.peg.1473